Organism: Mus musculus
Category: Metabolic
Propagated by homology from PW038689

Reactions among these elements:
1. Dihydroxyacetone phosphate + NADH => Glycerol 3-phosphate + NAD; catalysed by Glycerol-3-phosphate dehydrogenase [NAD(+)], cytoplasmic (Gpd1)
2. Octanoyl-CoA + Glycerol 3-phosphate => Coenzyme A + LysoPA(8:0/0:0); catalysed by Glycerol-3-phosphate acyltransferase (Gpam)
3. LysoPA(8:0/0:0) + Isoheneicosanoyl-CoA => Coenzyme A + PA(8:0/i-21:0); catalysed by 1-Acyl-sn-glycerol-3-phosphate acyltransferase (Agpat2)
4. PA(8:0/i-21:0) + Water => DG(8:0/i-21:0/0:0) + Phosphate; catalysed by Phosphatidate phosphatase (Lpin1)
5. DG(8:0/i-21:0/0:0) + Nonadecanoyl-CoA => TG(8:0/i-21:0/19:0) + Coenzyme A; catalysed by Diacylglycerol O-acyltransferase

Proteins:
Glycerol-3-phosphate dehydrogenase [NAD(+)], cytoplasmic (Gpd1, P13707)

Metabolites:
Coenzyme A; DG(8:0/i-21:0/0:0); Dihydroxyacetone phosphate; Glycerol 3-phosphate; Hydrogen Ion; Isoheneicosanoyl-CoA; LysoPA(8:0/0:0); NAD; NADH; Nonadecanoyl-CoA; Octanoyl-CoA; PA(8:0/i-21:0); Phosphate; TG(8:0/i-21:0/19:0); Water

Summary:
A triglyceride (TG, triacylglycerol, TAG, or triacylglyceride) is an ester derived from glycerol and three fatty acids. Triglycerides are the main constituents of body fat in humans and other animals, as well as vegetable fat. They are also present in the blood to enable the bidirectional transference of adipose fat and blood glucose from the liver, and are a major component of human skin oils. (Wikipedia) De novo biosynthesis of triglycerides is also known as the phosphatidic acid pathway, and it is mainly associated with the liver and adipose tissue. All membrane-localized enzymes are coloured dark green in the image. First, dihydroxyacetone phosphate (or glycerone phosphate) from glycolysis is used by the cytosolic enzyme glycerol-3-phosphate dehydrogenase [NAD(+)] to synthesize sn-glycerol 3-phosphate. Second, the mitochondrial outer membrane enzyme glycerol-3-phosphate acyltransferase esterifies an acyl-group to the sn-1 position of sn-glycerol 3-phosphate to form 1-acyl-sn-glycerol 3-phosphate (lysophosphatidic acid or LPA). The next three steps are localized to the endoplasmic reticulum membrane. The enzyme 1-acyl-sn-glycerol-3-phosphate acyltransferase converts LPA into phosphatidic acid (1,2-diacyl-sn-glycerol 3-phosphate) by esterifying an acyl-group to the sn-2 position of the glycerol backbone. Next, magnesium-dependent phosphatidate phosphatase catalyzes the conversion of phosphatidic acid into diacylglycerol. Last, the enzyme diacylglycerol O-acyltransferase synthesizes triacylglycerol from diacylglycerol and a fatty acyl-CoA.

Pathway: De Novo Triacylglycerol Biosynthesis TG(8:0/i-21:0/19:0) (PW147750)